# Biosynthesis of cofactors - Flavobacterium sediminis
KEGG pathway fse01240
Organism: Flavobacterium sediminis (Prokaryotes > Bacteria > Bacteroidota > Flavobacterium)
Derived from the reference map by orthology, which does not show that the pathway is active here.
Only part of this genome's gene assignments is listed here.
Class: Pathway map

## Pyrimidine ribonucleotide biosynthesis, UMP => UDP/UTP,CDP/CTP (module M00052, complete in this genome)
(1) UMP <=> UDP. ATP + UMP <=> ADP + UDP (R00158, EC 2.7.4.22). Catalysed by uridylate kinase: DI487_08005.
(2) UDP <=> UTP. ATP + UDP <=> ADP + UTP (R00156, EC 2.7.4.6). Catalysed by nucleoside-diphosphate kinase: DI487_11620.
(3) UTP => CTP. ATP + UTP + Ammonia <=> ADP + Orthophosphate + CTP (R00571, EC 6.3.4.2). Catalysed by CTP synthase: DI487_01760. Alternatively: ATP + UTP + L-Glutamine + H2O <=> ADP + Orthophosphate + CTP + L-Glutamate (R00573, EC 6.3.4.2). Catalysed by CTP synthase: DI487_01760.
(4) CTP <=> CDP. ATP + CDP <=> ADP + CTP (R00570, EC 2.7.4.6). Catalysed by nucleoside-diphosphate kinase: DI487_11620.

## Coenzyme A biosynthesis, pantothenate => CoA (module M00120, complete in this genome)
(1) Pantothenate => D-4'-Phosphopantothenate. ATP + Pantothenate <=> ADP + D-4'-Phosphopantothenate (R03018, EC 2.7.1.33). Catalysed by type III pantothenate kinase: DI487_05135.
(2) D-4'-Phosphopantothenate => (R)-4'-Phosphopantothenoyl-L-cysteine. CTP + D-4'-Phosphopantothenate + L-Cysteine <=> CMP + Diphosphate + (R)-4'-Phosphopantothenoyl-L-cysteine (R04231, EC 6.3.2.5). Catalysed by phosphopantothenoylcysteine decarboxylase / phosphopantothenate---cysteine ligase: coaBC (DI487_12150).
(3) (R)-4'-Phosphopantothenoyl-L-cysteine => Pantetheine 4'-phosphate. (R)-4'-Phosphopantothenoyl-L-cysteine <=> Pantetheine 4'-phosphate + CO2 (R03269, EC 4.1.1.36). Catalysed by phosphopantothenoylcysteine decarboxylase / phosphopantothenate---cysteine ligase: coaBC.
(4) Pantetheine 4'-phosphate => Dephospho-CoA. ATP + Pantetheine 4'-phosphate <=> Diphosphate + Dephospho-CoA (R03035, EC 2.7.7.3). Catalysed by pantetheine-phosphate adenylyltransferase: DI487_14035.
(5) Dephospho-CoA => CoA. ATP + Dephospho-CoA <=> ADP + CoA (R00130, EC 2.7.1.24). Catalysed by dephospho-CoA kinase: DI487_12190.

## Adenine ribonucleotide biosynthesis, IMP => ADP,ATP (module M00049, complete in this genome)
(1) IMP => N6-(1,2-Dicarboxyethyl)-AMP. GTP + IMP + L-Aspartate <=> GDP + Orthophosphate + N6-(1,2-Dicarboxyethyl)-AMP (R01135, EC 6.3.4.4). Catalysed by adenylosuccinate synthase: DI487_01395.
(2) N6-(1,2-Dicarboxyethyl)-AMP => AMP. N6-(1,2-Dicarboxyethyl)-AMP <=> Fumarate + AMP (R01083, EC 4.3.2.2). Catalysed by adenylosuccinate lyase: DI487_01060.
(3) AMP => ADP. ATP + AMP <=> 2 ADP (R00127, EC 2.7.4.3). Catalysed by adenylate kinase: DI487_04185.
(4) ADP => ATP. ATP + NDP <=> ADP + Nucleoside triphosphate (R00331, EC 2.7.4.6). Catalysed by nucleoside-diphosphate kinase: DI487_11620.

## Lipoic acid biosynthesis, plants and bacteria, octanoyl-ACP => dihydrolipoyl-E2/H (module M00881, complete in this genome)
(1) Octanoyl-[acp] => [Lipoyl-carrier protein E2]-N6-octanoyl-L-lysine. Octanoyl-[acp] + Lipoyl-carrier protein E2 <=> [Lipoyl-carrier protein E2]-N6-octanoyl-L-lysine + Acyl-carrier protein (R12427, EC 2.3.1.181). Catalysed by lipoyl(octanoyl) transferase: DI487_10705.
(2) [Lipoyl-carrier protein E2]-N6-octanoyl-L-lysine => Enzyme N6-(dihydrolipoyl)lysine. [Lipoyl-carrier protein E2]-N6-octanoyl-L-lysine + [Fe-S] cluster scaffold protein carrying a [4Fe-4S]2+ cluster + 2 S-Adenosyl-L-methionine + 2 Reduced [2Fe-2S] ferredoxin + 8 H+ <=> Enzyme N6-(dihydrolipoyl)lysine + [Fe-S] cluster scaffold protein + 2 Hydrogen sulfide + 4 Fe2+ + 2 L-Methionine + 2 5'-Deoxyadenosine + 2 Oxidized [2Fe-2S] ferredoxin (R12423, EC 2.8.1.8). Catalysed by lipoyl synthase: lipA (DI487_10925).
(3) From the substrate of step 1: Octanoyl-[acp] => [Glycine cleavage system H]-N6-octanoyl-L-lysine. Octanoyl-[acp] + Glycine cleavage system H <=> [Glycine cleavage system H]-N6-octanoyl-L-lysine + Acyl-carrier protein (R12428, EC 2.3.1.181). Catalysed by lipoyl(octanoyl) transferase: DI487_10705.
(4) [Glycine cleavage system H]-N6-octanoyl-L-lysine => Dihydrolipoylprotein. [Glycine cleavage system H]-N6-octanoyl-L-lysine + [Fe-S] cluster scaffold protein carrying a [4Fe-4S]2+ cluster + 2 S-Adenosyl-L-methionine + 2 Reduced [2Fe-2S] ferredoxin + 8 H+ <=> Dihydrolipoylprotein + [Fe-S] cluster scaffold protein + 2 Hydrogen sulfide + 4 Fe2+ + 2 L-Methionine + 2 5'-Deoxyadenosine + 2 Oxidized [2Fe-2S] ferredoxin (R12424, EC 2.8.1.8). Catalysed by lipoyl synthase: lipA.

## Heme biosynthesis, plants and bacteria, glutamate => heme (module M00121, partly present)
(1) L-Glutamate => L-Glutamyl-tRNA(Glu). Reaction R05578.
(2) L-Glutamyl-tRNA(Glu) => (S)-4-Amino-5-oxopentanoate. L-Glutamyl-tRNA(Glu) + NADPH + H+ <=> (S)-4-Amino-5-oxopentanoate + tRNA(Glu) + NADP+ (R04109, EC 1.2.1.70). Catalysed by glutamyl-tRNA reductase: hemA (DI487_07495).
(3) (S)-4-Amino-5-oxopentanoate => 5-Aminolevulinate. 5-Aminolevulinate <=> (S)-4-Amino-5-oxopentanoate (R02272, EC 5.4.3.8). Catalysed by glutamate-1-semialdehyde 2,1-aminomutase: hemL (DI487_10645).
(4) 5-Aminolevulinate => Porphobilinogen. 2 5-Aminolevulinate <=> Porphobilinogen + 2 H2O (R00036, EC 4.2.1.24). Catalysed by porphobilinogen synthase: DI487_07550.
(5) Porphobilinogen => Hydroxymethylbilane. 4 Porphobilinogen + H2O <=> Hydroxymethylbilane + 4 Ammonia (R00084, EC 2.5.1.61). Catalysed by hydroxymethylbilane synthase: DI487_07500.
(6) Hydroxymethylbilane => Uroporphyrinogen III. Hydroxymethylbilane <=> Uroporphyrinogen III + H2O (R03165, EC 4.2.1.75). Catalysed by uroporphyrinogen-III synthase: DI487_07515, DI487_08145.
(7) Uroporphyrinogen III => Coproporphyrinogen III. Uroporphyrinogen III <=> Coproporphyrinogen III + 4 CO2 (R03197, EC 4.1.1.37). Catalysed by uroporphyrinogen decarboxylase: hemE (DI487_07520).
(8) Coproporphyrinogen III => Protoporphyrinogen IX. Coproporphyrinogen III + Oxygen <=> Protoporphyrinogen IX + 2 CO2 + 2 H2O (R03220, EC 1.3.3.3). Catalysed by coproporphyrinogen III oxidase: DI487_07530. Alternatively: Coproporphyrinogen III + 2 S-Adenosyl-L-methionine <=> Protoporphyrinogen IX + 2 CO2 + 2 L-Methionine + 2 5'-Deoxyadenosine (R06895, EC 1.3.98.3). Catalysed by oxygen-independent coproporphyrinogen III oxidase: hemN (DI487_01110).
(9) Protoporphyrinogen IX => Protoporphyrin. Reaction R03222 or R09489 or R12605.
(10) Protoporphyrin => Heme. Protoporphyrin + Fe2+ <=> Heme + 2 H+ (R00310, EC 4.98.1.1). Catalysed by protoporphyrin/coproporphyrin ferrochelatase: DI487_07470.

## Riboflavin biosynthesis, plants and bacteria, GTP => riboflavin/FMN/FAD (module M00125, partly present)
(1) GTP => 2,5-Diamino-6-(5-phospho-D-ribosylamino)pyrimidin-4(3H)-one. GTP + 4 H2O <=> Formate + 2,5-Diamino-6-(5-phospho-D-ribosylamino)pyrimidin-4(3H)-one + 2 Orthophosphate (R00425, EC 3.5.4.25). Catalysed by 3,4-dihydroxy 2-butanone 4-phosphate synthase / GTP cyclohydrolase II: ribB (DI487_13005).
(2) 2,5-Diamino-6-(5-phospho-D-ribosylamino)pyrimidin-4(3H)-one => 5-Amino-6-(5'-phosphoribosylamino)uracil. 2,5-Diamino-6-(5-phospho-D-ribosylamino)pyrimidin-4(3H)-one + H2O <=> 5-Amino-6-(5'-phosphoribosylamino)uracil + Ammonia (R03459, EC 3.5.4.26). Catalysed by diaminohydroxyphosphoribosylaminopyrimidine deaminase / 5-amino-6-(5-phosphoribosylamino)uracil reductase: ribD (DI487_02795).
(3) 5-Amino-6-(5'-phosphoribosylamino)uracil => 5-Amino-6-(5'-phospho-D-ribitylamino)uracil. 5-Amino-6-(5'-phospho-D-ribitylamino)uracil + NADP+ <=> 5-Amino-6-(5'-phosphoribosylamino)uracil + NADPH + H+ (R03458, EC 1.1.1.193). Catalysed by diaminohydroxyphosphoribosylaminopyrimidine deaminase / 5-amino-6-(5-phosphoribosylamino)uracil reductase: ribD.
(4) 5-Amino-6-(5'-phospho-D-ribitylamino)uracil => 5-Amino-6-(1-D-ribitylamino)uracil. Reaction R07280.
(5) New starting compound: D-Ribulose 5-phosphate => L-3,4-Dihydroxybutan-2-one 4-phosphate. D-Ribulose 5-phosphate <=> L-3,4-Dihydroxybutan-2-one 4-phosphate + Formate (R07281, EC 4.1.99.12). Catalysed by 3,4-dihydroxy 2-butanone 4-phosphate synthase / GTP cyclohydrolase II: ribB.
(6) 5-Amino-6-(1-D-ribitylamino)uracil + L-3,4-Dihydroxybutan-2-one 4-phosphate => 6,7-Dimethyl-8-(D-ribityl)lumazine. 5-Amino-6-(1-D-ribitylamino)uracil + L-3,4-Dihydroxybutan-2-one 4-phosphate <=> 6,7-Dimethyl-8-(D-ribityl)lumazine + 2 H2O + Orthophosphate (R04457, EC 2.5.1.78). Catalysed by 6,7-dimethyl-8-ribityllumazine synthase: DI487_10960.
(7) 6,7-Dimethyl-8-(D-ribityl)lumazine => Riboflavin. 2 6,7-Dimethyl-8-(D-ribityl)lumazine <=> Riboflavin + 5-Amino-6-(1-D-ribitylamino)uracil (R00066, EC 2.5.1.9). Catalysed by riboflavin synthase: DI487_04805.
(8) Riboflavin => FMN. ATP + Riboflavin <=> ADP + FMN (R00549, EC 2.7.1.26). Catalysed by riboflavin kinase / FMN adenylyltransferase: DI487_05940.
(9) FMN => FAD. ATP + FMN <=> Diphosphate + FAD (R00161, EC 2.7.7.2). Catalysed by riboflavin kinase / FMN adenylyltransferase: DI487_05940.

## Tetrahydrofolate biosynthesis, GTP => THF (module M00126, partly present)
(1) GTP => Formamidopyrimidine nucleoside triphosphate. GTP + H2O <=> Formamidopyrimidine nucleoside triphosphate (R00428, EC 3.5.4.16). Catalysed by GTP cyclohydrolase IA: DI487_01165.
(2) Formamidopyrimidine nucleoside triphosphate => 2,5-Diaminopyrimidine nucleoside triphosphate. Formamidopyrimidine nucleoside triphosphate + H2O <=> 2,5-Diaminopyrimidine nucleoside triphosphate + Formate (R05046, EC 3.5.4.16). Catalysed by GTP cyclohydrolase IA: DI487_01165.
(3) 2,5-Diaminopyrimidine nucleoside triphosphate <=> 2,5-Diamino-6-(5'-triphosphoryl-3',4'-trihydroxy-2'-oxopentyl)-amino-4-oxopyrimidine (R05048, EC 3.5.4.16). Catalysed by GTP cyclohydrolase IA: DI487_01165.
(4) 2,5-Diamino-6-(5'-triphosphoryl-3',4'-trihydroxy-2'-oxopentyl)-amino-4-oxopyrimidine => 7,8-Dihydroneopterin 3'-triphosphate. 7,8-Dihydroneopterin 3'-triphosphate + H2O <=> 2,5-Diamino-6-(5'-triphosphoryl-3',4'-trihydroxy-2'-oxopentyl)-amino-4-oxopyrimidine (R04639, EC 3.5.4.16). Catalysed by GTP cyclohydrolase IA: DI487_01165.
(5) 7,8-Dihydroneopterin 3'-triphosphate => Dihydroneopterin phosphate. Reaction R04638.
(6) Dihydroneopterin phosphate => 7,8-Dihydroneopterin. Reaction R04621.
  Alternative to steps 5-6: 7,8-Dihydroneopterin 3'-triphosphate => 7,8-Dihydroneopterin. 7,8-Dihydroneopterin 3'-triphosphate + 3 H2O <=> 7,8-Dihydroneopterin + 3 Orthophosphate (R04620, EC 3.1.3.1). Catalysed by alkaline phosphatase D: DI487_06215.
(7) 7,8-Dihydroneopterin => 6-(Hydroxymethyl)-7,8-dihydropterin. 7,8-Dihydroneopterin <=> Glycolaldehyde + 6-(Hydroxymethyl)-7,8-dihydropterin (R03504, EC 4.1.2.25). Catalysed by 7,8-dihydroneopterin aldolase/epimerase/oxygenase: folB (DI487_07045).
(8) 6-(Hydroxymethyl)-7,8-dihydropterin => 6-Hydroxymethyl-7,8-dihydropterin diphosphate. Reaction R03503.
(9) From the product of step 7: 6-(Hydroxymethyl)-7,8-dihydropterin => Dihydropteroate. 6-(Hydroxymethyl)-7,8-dihydropterin + 4-Aminobenzoate <=> Dihydropteroate + H2O (R03066, EC 2.5.1.15). Catalysed by dihydropteroate synthase: folP (DI487_13500).
(10) From the product of step 8: 6-Hydroxymethyl-7,8-dihydropterin diphosphate => Dihydropteroate. 6-Hydroxymethyl-7,8-dihydropterin diphosphate + 4-Aminobenzoate <=> Diphosphate + Dihydropteroate (R03067, EC 2.5.1.15). Catalysed by dihydropteroate synthase: folP.
(11) Dihydropteroate => Dihydrofolate. ATP + Dihydropteroate + L-Glutamate <=> ADP + Orthophosphate + Dihydrofolate (R02237, EC 6.3.2.12, 6.3.2.17). Catalysed by dihydrofolate synthase / folylpolyglutamate synthase: DI487_04385.
(12) Dihydrofolate <=> Tetrahydrofolate. Tetrahydrofolate + NAD+ <=> Dihydrofolate + NADH + H+ (R00936, EC 1.5.1.3). Catalysed by dihydrofolate reductase: DI487_04690. Alternatively: Tetrahydrofolate + NADP+ <=> Dihydrofolate + NADPH + H+ (R00939, EC 1.5.1.3). Catalysed by dihydrofolate reductase: DI487_04690.

## De novo pyrimidine biosynthesis, glutamine (+ PRPP) => UMP (module M00051, partly present)
(1) L-Glutamine => Carbamoyl phosphate. 2 ATP + L-Glutamine + HCO3- + H2O <=> 2 ADP + Orthophosphate + L-Glutamate + Carbamoyl phosphate (R00575, EC 6.3.5.5). Catalysed by carbamoyl-phosphate synthase large subunit: DI487_02480; carbamoyl-phosphate synthase small subunit: DI487_03825.
(2) Carbamoyl phosphate => N-Carbamoyl-L-aspartate. Carbamoyl phosphate + L-Aspartate <=> Orthophosphate + N-Carbamoyl-L-aspartate (R01397, EC 2.1.3.2). Catalysed by aspartate carbamoyltransferase catalytic subunit: DI487_00350.
(3) N-Carbamoyl-L-aspartate => (S)-Dihydroorotate. (S)-Dihydroorotate + H2O <=> N-Carbamoyl-L-aspartate (R01993, EC 3.5.2.3). Catalysed by dihydroorotase: DI487_08160, DI487_13065.
(4) (S)-Dihydroorotate => Orotate. (S)-Dihydroorotate + Quinone <=> Orotate + Hydroquinone (R01868, EC 1.3.5.2). Catalysed by dihydroorotate dehydrogenase: DI487_13585.
(5) Orotate + 5-Phospho-alpha-D-ribose 1-diphosphate => Orotidine 5'-phosphate. Orotidine 5'-phosphate + Diphosphate <=> Orotate + 5-Phospho-alpha-D-ribose 1-diphosphate (R01870, EC 2.4.2.10). Catalysed by orotate phosphoribosyltransferase: DI487_14070.
(6) Orotidine 5'-phosphate => UMP. Orotidine 5'-phosphate <=> UMP + CO2 (R00965, EC 4.1.1.23). Catalysed by orotidine-5'-phosphate decarboxylase: pyrF (DI487_01800).

## NAD biosynthesis, tryptophan => quinolinate => NAD (module M00912, partly present)
(1) L-Tryptophan => L-Formylkynurenine. Reaction R00678.
(2) L-Formylkynurenine => L-Kynurenine. Reaction R01959.
(3) L-Kynurenine => 3-Hydroxy-L-kynurenine. L-Kynurenine + Oxygen + NADPH + H+ <=> 3-Hydroxy-L-kynurenine + NADP+ + H2O (R01960, EC 1.14.13.9). Catalysed by kynurenine 3-monooxygenase: DI487_00430.
(4) 3-Hydroxy-L-kynurenine => 3-Hydroxyanthranilate. 3-Hydroxy-L-kynurenine + H2O <=> 3-Hydroxyanthranilate + L-Alanine (R02668, EC 3.7.1.3). Catalysed by kynureninase: kynU (DI487_00440).
(5) 3-Hydroxyanthranilate => 2-Amino-3-carboxymuconate semialdehyde. 3-Hydroxyanthranilate + Oxygen <=> 2-Amino-3-carboxymuconate semialdehyde (R02665, EC 1.13.11.6). Catalysed by 3-hydroxyanthranilate 3,4-dioxygenase: DI487_06620.
(6) 2-Amino-3-carboxymuconate semialdehyde => Quinolinate. Quinolinate + H2O <=> 2-Amino-3-carboxymuconate semialdehyde (R04293). Non-enzymatic.
(7) Quinolinate => Nicotinate D-ribonucleotide. Nicotinate D-ribonucleotide + Diphosphate + CO2 <=> Quinolinate + 5-Phospho-alpha-D-ribose 1-diphosphate (R03348, EC 2.4.2.19). Catalysed by nicotinate-nucleotide pyrophosphorylase (carboxylating): nadC (DI487_12055).
(8) Nicotinate D-ribonucleotide => Deamino-NAD+. ATP + Nicotinate D-ribonucleotide <=> Diphosphate + Deamino-NAD+ (R03005, EC 2.7.7.18). Catalysed by nicotinate-nucleotide adenylyltransferase: DI487_06410.
(9) Deamino-NAD+ => NAD+. ATP + Deamino-NAD+ + Ammonia <=> AMP + Diphosphate + NAD+ (R00189, EC 6.3.1.5). Catalysed by NAD+ synthase: nadE (DI487_09570).

## Menaquinone biosynthesis, chorismate (+ polyprenyl-PP) => menaquinol (module M00116, partly present)
(1) Chorismate <=> Isochorismate. Reaction R01717.
(2) Isochorismate => 2-Succinyl-5-enolpyruvyl-6-hydroxy-3-cyclohexene-1-carboxylate. Isochorismate + 2-Oxoglutarate <=> 2-Succinyl-5-enolpyruvyl-6-hydroxy-3-cyclohexene-1-carboxylate + CO2 (R08165, EC 2.2.1.9). Catalysed by 2-succinyl-5-enolpyruvyl-6-hydroxy-3-cyclohexene-1-carboxylate synthase: menD (DI487_12045).
(3) 2-Succinyl-5-enolpyruvyl-6-hydroxy-3-cyclohexene-1-carboxylate => (1R,6R)-6-Hydroxy-2-succinylcyclohexa-2,4-diene-1-carboxylate. Reaction R08166.
(4) (1R,6R)-6-Hydroxy-2-succinylcyclohexa-2,4-diene-1-carboxylate => 2-Succinylbenzoate. Reaction R04031.
(5) 2-Succinylbenzoate => 2-Succinylbenzoyl-CoA. Reaction R04030.
(6) 2-Succinylbenzoyl-CoA => 1,4-Dihydroxy-2-naphthoyl-CoA. 2-Succinylbenzoyl-CoA <=> 1,4-Dihydroxy-2-naphthoyl-CoA + H2O (R07263, EC 4.1.3.36). Catalysed by naphthoate synthase: DI487_00050.
(7) 1,4-Dihydroxy-2-naphthoyl-CoA => 1,4-Dihydroxy-2-naphthoate. 1,4-Dihydroxy-2-naphthoyl-CoA + H2O <=> 1,4-Dihydroxy-2-naphthoate + CoA (R07262, EC 3.1.2.28). Catalysed by 1,4-dihydroxy-2-naphthoyl-CoA hydrolase: DI487_00205.
(8) 1,4-Dihydroxy-2-naphthoate + all-trans-Polyprenyl diphosphate => Demethylmenaquinol. all-trans-Polyprenyl diphosphate + 1,4-Dihydroxy-2-naphthoate <=> Demethylmenaquinol + Diphosphate + CO2 (R10757, EC 2.5.1.74). Catalysed by 1,4-dihydroxy-2-naphthoate polyprenyltransferase: menA (DI487_00045).
(9) Demethylmenaquinol => Menaquinol. Demethylmenaquinol + S-Adenosyl-L-methionine <=> Menaquinol + S-Adenosyl-L-homocysteine (R09736, EC 2.1.1.163). Catalysed by demethylmenaquinone methyltransferase / 2-methoxy-6-polyprenyl-1,4-benzoquinol methylase: DI487_04695.

## Pantothenate biosynthesis, valine/L-aspartate => pantothenate (module M00119, partly present)
(1) L-Valine <=> 3-Methyl-2-oxobutanoic acid. L-Valine + 2-Oxoglutarate <=> 3-Methyl-2-oxobutanoic acid + L-Glutamate (R01214, EC 2.6.1.42). Catalysed by branched-chain amino acid aminotransferase: DI487_00315, DI487_02680, DI487_10565.
(2) 3-Methyl-2-oxobutanoic acid => 2-Dehydropantoate. 5,10-Methylenetetrahydrofolate + 3-Methyl-2-oxobutanoic acid + H2O <=> Tetrahydrofolate + 2-Dehydropantoate (R01226, EC 2.1.2.11). Catalysed by 3-methyl-2-oxobutanoate hydroxymethyltransferase: panB (DI487_00500).
(3) 2-Dehydropantoate => (R)-Pantoate. (R)-Pantoate + NADP+ <=> 2-Dehydropantoate + NADPH + H+ (R02472, EC 1.1.1.169). Catalysed by 2-dehydropantoate 2-reductase: DI487_15455.
(4) New starting compound: L-Aspartate => beta-Alanine. L-Aspartate <=> beta-Alanine + CO2 (R00489, EC 4.1.1.11). Catalysed by aspartate 1-decarboxylase: DI487_07625; tyrosine decarboxylase / aspartate 1-decarboxylase: DI487_06335.
(5) (R)-Pantoate + beta-Alanine => Pantothenate. Reaction R02473.

## C1-unit interconversion, prokaryotes (module M00140, partly present)
(1) Tetrahydrofolate => 5,10-Methylenetetrahydrofolate. 5,10-Methylenetetrahydrofolate + Glycine + H2O <=> Tetrahydrofolate + L-Serine (R00945, EC 2.1.2.1). Catalysed by glycine hydroxymethyltransferase: glyA (DI487_12555).
(2) 5,10-Methylenetetrahydrofolate <=> 5,10-Methenyltetrahydrofolate. 5,10-Methylenetetrahydrofolate + NADP+ <=> 5,10-Methenyltetrahydrofolate + NADPH (R01220, EC 1.5.1.5). Catalysed by methylenetetrahydrofolate dehydrogenase (NADP+) / methenyltetrahydrofolate cyclohydrolase: DI487_02925.
(3) 5,10-Methenyltetrahydrofolate <=> 10-Formyltetrahydrofolate. 5,10-Methenyltetrahydrofolate + H2O <=> 10-Formyltetrahydrofolate + H+ (R01655, EC 3.5.4.9). Catalysed by methylenetetrahydrofolate dehydrogenase (NADP+) / methenyltetrahydrofolate cyclohydrolase: DI487_02925.
(4) 10-Formyltetrahydrofolate => Tetrahydrofolate. Reaction R00943.

## Further reactions
  Malonyl-[acp] methyl ester => 3-Ketoglutaryl-[acp] methyl ester. Malonyl-[acp] methyl ester + Malonyl-[acyl-carrier protein] <=> 3-Ketoglutaryl-[acp] methyl ester + CO2 + Acyl-carrier protein (R10115, EC 2.3.1.179). Catalysed by 3-oxoacyl-[acyl-carrier-protein] synthase II: fabF (DI487_06120).
  3-Ketoglutaryl-[acp] methyl ester => 3-Hydroxyglutaryl-[acp] methyl ester. 3-Ketoglutaryl-[acp] methyl ester + NADPH + H+ <=> 3-Hydroxyglutaryl-[acp] methyl ester + NADP+ (R10116, EC 1.1.1.100). Catalysed by 3-oxoacyl-[acyl-carrier protein] reductase: fabG (DI487_15075).
  Glutaryl-[acp] methyl ester => 3-Ketopimeloyl-[acp] methyl ester. Glutaryl-[acp] methyl ester + Malonyl-[acyl-carrier protein] <=> 3-Ketopimeloyl-[acp] methyl ester + CO2 + Acyl-carrier protein (R10119, EC 2.3.1.179). Catalysed by 3-oxoacyl-[acyl-carrier-protein] synthase II: fabF.
  3-Ketopimeloyl-[acp] methyl ester => 3-Hydroxypimeloyl-[acp] methyl ester. 3-Ketopimeloyl-[acp] methyl ester + NADPH + H+ <=> 3-Hydroxypimeloyl-[acp] methyl ester + NADP+ (R10120, EC 1.1.1.100). Catalysed by 3-oxoacyl-[acyl-carrier protein] reductase: fabG.
  4-Amino-5-hydroxymethyl-2-methylpyrimidine diphosphate + 2-(2-Carboxy-4-methylthiazol-5-yl)ethyl phosphate => Thiamin monophosphate. 4-Amino-5-hydroxymethyl-2-methylpyrimidine diphosphate + 2-(2-Carboxy-4-methylthiazol-5-yl)ethyl phosphate <=> Thiamin monophosphate + Diphosphate + CO2 (R10712, EC 2.5.1.3). Catalysed by thiamine-phosphate pyrophosphorylase: thiE (DI487_11105).
  Thiamin monophosphate => Thiamin diphosphate. ATP + Thiamin monophosphate <=> ADP + Thiamin diphosphate (R00617, EC 2.7.4.16). Catalysed by thiamine-monophosphate kinase: thiL (DI487_05970).
  2-Methoxy-6-all-trans-polyprenyl-1,4-benzoquinol => 5-Methoxy-2-methyl-3-(all-trans-polyprenyl)benzene-1,4-diol. S-Adenosyl-L-methionine + 2-Methoxy-6-all-trans-polyprenyl-1,4-benzoquinol <=> S-Adenosyl-L-homocysteine + 5-Methoxy-2-methyl-3-(all-trans-polyprenyl)benzene-1,4-diol (R09737, EC 2.1.1.201). Catalysed by demethylmenaquinone methyltransferase / 2-methoxy-6-polyprenyl-1,4-benzoquinol methylase: DI487_04695.
  Cob(II)yrinate a,c diamide => Adenosyl cobyrinate a,c diamide. 2 ATP + 2 Cob(II)yrinate a,c diamide + [Reduced NADPH---hemoprotein reductase] <=> 2 Triphosphate + 2 Adenosyl cobyrinate a,c diamide + [Oxidized NADPH---hemoprotein reductase] (R12184, EC 2.5.1.17). Catalysed by cob(I)alamin adenosyltransferase: DI487_11480.
  Coproporphyrin III => Fe-coproporphyrin III. Fe-coproporphyrin III + 2 H+ <=> Coproporphyrin III + Fe2+ (R11329, EC 4.99.1.9). Catalysed by protoporphyrin/coproporphyrin ferrochelatase: DI487_07470.
  D-Fructose 6-phosphate => D-Mannose 6-phosphate. D-Mannose 6-phosphate <=> D-Fructose 6-phosphate (R00772, EC 5.3.1.8). Catalysed by mannose-6-phosphate isomerase: DI487_03280.
  UDP-glucose => UDP-glucuronate. UDP-glucose + H2O + 2 NAD+ <=> UDP-glucuronate + 2 NADH + 2 H+ (R00286, EC 1.1.1.22). Catalysed by UDPglucose 6-dehydrogenase: DI487_03750.
  2-Oxo-3-hydroxy-4-phosphobutanoate <=> O-Phospho-4-hydroxy-L-threonine. O-Phospho-4-hydroxy-L-threonine + 2-Oxoglutarate <=> 2-Oxo-3-hydroxy-4-phosphobutanoate + L-Glutamate (R05085, EC 2.6.1.52). Catalysed by phosphoserine aminotransferase: DI487_11845.
  3-Amino-2-oxopropyl phosphate => Pyridoxine phosphate. 3-Amino-2-oxopropyl phosphate + 1-Deoxy-D-xylulose 5-phosphate <=> Pyridoxine phosphate + Orthophosphate + 2 H2O (R05838, EC 2.6.99.2). Catalysed by pyridoxine 5-phosphate synthase: DI487_09150.
  Pyridoxine phosphate => Pyridoxal phosphate. Pyridoxine phosphate + Oxygen <=> Hydrogen peroxide + Pyridoxal phosphate (R00278, EC 1.4.3.5). Catalysed by pyridoxamine 5'-phosphate oxidase: pdxH (DI487_15330).
  Thiamine => Thiamin diphosphate. ATP + Thiamine <=> AMP + Thiamin diphosphate (R00619, EC 2.7.6.2). Catalysed by thiamine pyrophosphokinase: DI487_13115.
  L-Tyrosine => Tyramine. L-Tyrosine <=> Tyramine + CO2 (R00736, EC 4.1.1.25). Catalysed by tyrosine decarboxylase / aspartate 1-decarboxylase: DI487_06335.
  Chorismate => 4-Amino-4-deoxychorismate. Chorismate + L-Glutamine <=> 4-Amino-4-deoxychorismate + L-Glutamate (R01716, EC 2.6.1.85). Catalysed by para-aminobenzoate synthetase component I: pabB (DI487_00575).
  Phylloquinone => Phylloquinol. Phylloquinone + NADH + H+ <=> Phylloquinol + NAD+ (R03816, EC 1.6.5.2). Catalysed by NAD(P)H dehydrogenase (quinone): DI487_14690; NAD(P)H dehydrogenase (quinone): DI487_00815, DI487_12920.
  Heme => Heme O. Heme + H2O + trans,trans-Farnesyl diphosphate <=> Heme O + Diphosphate (R07411, EC 2.5.1.141). Catalysed by heme o synthase: cyoE (DI487_09010).
  GTP => 7,8-Dihydroneopterin 3'-triphosphate. GTP + H2O <=> 7,8-Dihydroneopterin 3'-triphosphate + Formate (R00424, EC 3.5.4.16). Catalysed by GTP cyclohydrolase IA: DI487_01165.
  7,8-Dihydroneopterin 3'-triphosphate => 6-Pyruvoyltetrahydropterin. 7,8-Dihydroneopterin 3'-triphosphate <=> 6-Pyruvoyltetrahydropterin + Triphosphate (R04286, EC 4.2.3.12). Catalysed by 6-pyruvoyltetrahydropterin/6-carboxytetrahydropterin synthase: DI487_03285, DI487_05755.
  4-Methyl-5-(2-phosphooxyethyl)thiazole + 4-Amino-5-hydroxymethyl-2-methylpyrimidine diphosphate => Thiamin monophosphate. 4-Amino-5-hydroxymethyl-2-methylpyrimidine diphosphate + 4-Methyl-5-(2-phosphooxyethyl)thiazole <=> Diphosphate + Thiamin monophosphate (R03223, EC 2.5.1.3). Catalysed by thiamine-phosphate pyrophosphorylase: thiE.
  Menaquinone => Menaquinol. Menaquinone + H+ + NADH <=> Menaquinol + NAD+ (R02964, EC 1.6.5.2). Catalysed by NAD(P)H dehydrogenase (quinone): DI487_14690; NAD(P)H dehydrogenase (quinone): DI487_00815, DI487_12920.
  NAD+ => NADP+. ATP + NAD+ <=> ADP + NADP+ (R00104, EC 2.7.1.23). Catalysed by NAD+ kinase: DI487_09140.
  Dihydrofolate <=> Folate. Dihydrofolate + NAD+ <=> Folate + NADH + H+ (R02235, EC 1.5.1.3). Catalysed by dihydrofolate reductase: DI487_04690.
  Folate => Tetrahydrofolate. Tetrahydrofolate + 2 NAD+ <=> Folate + 2 NADH + 2 H+ (R00937, EC 1.5.1.3). Catalysed by dihydrofolate reductase: DI487_04690.
  Tetrahydrofolate <=> THF-L-glutamate. ATP + Tetrahydrofolate + L-Glutamate <=> ADP + Orthophosphate + THF-L-glutamate (R00942, EC 6.3.2.17). Catalysed by dihydrofolate synthase / folylpolyglutamate synthase: DI487_04385.
  Folate => Tetrahydrofolate. Tetrahydrofolate + 2 NADP+ <=> Folate + 2 NADPH + 2 H+ (R00940, EC 1.5.1.3). Catalysed by dihydrofolate reductase: DI487_04690.
  Dihydrofolate <=> Folate. Dihydrofolate + NADP+ <=> Folate + NADPH + H+ (R02236, EC 1.5.1.3). Catalysed by dihydrofolate reductase: DI487_04690.
  Thiamine => 5-(2-Hydroxyethyl)-4-methylthiazole + 4-Amino-5-hydroxymethyl-2-methylpyrimidine. Thiamine + H2O <=> 4-Amino-5-hydroxymethyl-2-methylpyrimidine + 5-(2-Hydroxyethyl)-4-methylthiazole + H+ (R02133, EC 3.5.99.2). Catalysed by thiaminase (transcriptional activator TenA): tenA (DI487_11115).
  5-(2-Hydroxyethyl)-4-methylthiazole => 4-Methyl-5-(2-phosphooxyethyl)thiazole. ATP + 5-(2-Hydroxyethyl)-4-methylthiazole <=> ADP + 4-Methyl-5-(2-phosphooxyethyl)thiazole (R04448, EC 2.7.1.50). Catalysed by hydroxyethylthiazole kinase: DI487_11100.
  Enzyme N6-(dihydrolipoyl)lysine <=> Enzyme N6-(lipoyl)lysine. Enzyme N6-(dihydrolipoyl)lysine + NAD+ <=> Enzyme N6-(lipoyl)lysine + NADH + H+ (R07618, EC 1.8.1.4). Catalysed by dihydrolipoyl dehydrogenase: lpdA (DI487_15385).
  L-Methionine => S-Adenosyl-L-methionine. Orthophosphate + Diphosphate + S-Adenosyl-L-methionine <=> ATP + L-Methionine + H2O (R00177, EC 2.5.1.6). Catalysed by S-adenosylmethionine synthetase: DI487_04620.
  Nicotinate => Nicotinate D-ribonucleotide. Nicotinate D-ribonucleotide + Diphosphate + ADP + Orthophosphate <=> Nicotinate + 5-Phospho-alpha-D-ribose 1-diphosphate + ATP + H2O + H+ (R01724, EC 6.3.4.21). Catalysed by nicotinate phosphoribosyltransferase: pncB (DI487_00955).
  Cob(I)alamin => Cobamide coenzyme. ATP + Cob(I)alamin <=> Triphosphate + Cobamide coenzyme (R01492, EC 2.5.1.17). Catalysed by cob(I)alamin adenosyltransferase: DI487_11480.
  3-(4-Hydroxyphenyl)pyruvate => Homogentisate. 3-(4-Hydroxyphenyl)pyruvate + Oxygen <=> Homogentisate + CO2 (R02521, EC 1.13.11.27). Catalysed by 4-hydroxyphenylpyruvate dioxygenase: hppD (DI487_05560), hppD (DI487_06310).
  L-Cysteine => [Enzyme]-S-sulfanylcysteine. [Enzyme]-cysteine + L-Cysteine <=> [Enzyme]-S-sulfanylcysteine + L-Alanine (R07460, EC 2.8.1.7). Catalysed by cysteine desulfurase: DI487_12305.
  7,8-Dihydrobiopterin => Tetrahydrobiopterin. Tetrahydrobiopterin + NADP+ <=> 7,8-Dihydrobiopterin + NADPH + H+ (R11765, EC 1.5.1.3). Catalysed by dihydrofolate reductase: DI487_04690.
  THF-polyglutamate <=> THF-polyglutamate. ATP + THF-polyglutamate(n) + L-Glutamate <=> ADP + Orthophosphate + THF-polyglutamate(n+1) (R04241, EC 6.3.2.17). Catalysed by dihydrofolate synthase / folylpolyglutamate synthase: DI487_04385.

## Modules complete in this genome
  Adenine ribonucleotide biosynthesis, IMP => ADP,ATP (M00049)
  Pyrimidine ribonucleotide biosynthesis, UMP => UDP/UTP,CDP/CTP (M00052)
  Coenzyme A biosynthesis, pantothenate => CoA (M00120)
  Lipoic acid biosynthesis, plants and bacteria, octanoyl-ACP => dihydrolipoyl-E2/H (M00881)
